Pathway: Nucleotide metabolism - Luteolibacter ambystomatis
KEGG pathway lamb01232
Organism: Luteolibacter ambystomatis (Prokaryotes > Bacteria > Verrucomicrobiota > Luteolibacter)
The steps and any description are KEGG's general ones. This genome's genes are matched to them by orthology.
Class: Pathway map

Deoxyribonucleotide biosynthesis, ADP/GDP/CDP/UDP => dATP/dGTP/dCTP/dUTP (module M00053, complete in this genome)
(1) ADP => dADP. dADP + Thioredoxin disulfide + H2O <=> Thioredoxin + ADP (R02017, EC 1.17.4.1). Catalysed by ribonucleoside-diphosphate reductase alpha chain: KBB96_13585; ribonucleoside-diphosphate reductase beta chain: KBB96_13580.
(2) dADP <=> dATP. ATP + dADP <=> ADP + dATP (R01137, EC 2.7.4.6). Catalysed by nucleoside-diphosphate kinase: ndk (KBB96_20720).
(3) New starting compound: GDP => dGDP. dGDP + Thioredoxin disulfide + H2O <=> GDP + Thioredoxin (R02019, EC 1.17.4.1). Catalysed by ribonucleoside-diphosphate reductase alpha chain: KBB96_13585; ribonucleoside-diphosphate reductase beta chain: KBB96_13580.
(4) dGDP <=> dGTP. ATP + dGDP <=> ADP + dGTP (R01857, EC 2.7.4.6). Catalysed by nucleoside-diphosphate kinase: ndk.
(5) New starting compound: CDP => dCDP. dCDP + Thioredoxin disulfide + H2O <=> Thioredoxin + CDP (R02024, EC 1.17.4.1). Catalysed by ribonucleoside-diphosphate reductase alpha chain: KBB96_13585; ribonucleoside-diphosphate reductase beta chain: KBB96_13580.
(6) dCDP <=> dCTP. ATP + dCDP <=> ADP + dCTP (R02326, EC 2.7.4.6). Catalysed by nucleoside-diphosphate kinase: ndk.
(7) New starting compound: UDP <=> dUDP. dUDP + Thioredoxin disulfide + H2O <=> Thioredoxin + UDP (R02018, EC 1.17.4.1). Catalysed by ribonucleoside-diphosphate reductase alpha chain: KBB96_13585; ribonucleoside-diphosphate reductase beta chain: KBB96_13580.
(8) dUDP <=> dUTP. ATP + dUDP <=> ADP + dUTP (R02331, EC 2.7.4.6). Catalysed by nucleoside-diphosphate kinase: ndk.

Guanine ribonucleotide biosynthesis, IMP => GDP,GTP (module M00050, complete in this genome)
(1) IMP => Xanthosine 5'-phosphate. IMP + NAD+ + H2O <=> Xanthosine 5'-phosphate + NADH + H+ (R01130, EC 1.1.1.205). Catalysed by IMP dehydrogenase: guaB (KBB96_06375).
(2) Xanthosine 5'-phosphate => GMP. ATP + Xanthosine 5'-phosphate + Ammonia <=> AMP + Diphosphate + GMP (R01230, EC 6.3.5.2). Catalysed by GMP synthase (glutamine-hydrolysing): guaA (KBB96_06370). Alternatively: ATP + Xanthosine 5'-phosphate + L-Glutamine + H2O <=> AMP + Diphosphate + GMP + L-Glutamate (R01231, EC 6.3.5.2). Catalysed by GMP synthase (glutamine-hydrolysing): guaA.
(3) GMP <=> GDP. ATP + GMP <=> ADP + GDP (R00332, EC 2.7.4.8). Catalysed by guanylate kinase: gmk (KBB96_19890).
(4) GDP <=> GTP. ATP + GDP <=> ADP + GTP (R00330, EC 2.7.4.6). Catalysed by nucleoside-diphosphate kinase: ndk.

Pyrimidine ribonucleotide biosynthesis, UMP => UDP/UTP,CDP/CTP (module M00052, complete in this genome)
(1) UMP <=> UDP. ATP + UMP <=> ADP + UDP (R00158, EC 2.7.4.22). Catalysed by uridylate kinase: KBB96_05505.
(2) UDP <=> UTP. ATP + UDP <=> ADP + UTP (R00156, EC 2.7.4.6). Catalysed by nucleoside-diphosphate kinase: ndk.
(3) UTP => CTP. ATP + UTP + Ammonia <=> ADP + Orthophosphate + CTP (R00571, EC 6.3.4.2). Catalysed by CTP synthase: KBB96_20875. Alternatively: ATP + UTP + L-Glutamine + H2O <=> ADP + Orthophosphate + CTP + L-Glutamate (R00573, EC 6.3.4.2). Catalysed by CTP synthase: KBB96_20875.
(4) CTP <=> CDP. ATP + CDP <=> ADP + CTP (R00570, EC 2.7.4.6). Catalysed by nucleoside-diphosphate kinase: ndk.

Adenine ribonucleotide biosynthesis, IMP => ADP,ATP (module M00049, complete in this genome)
(1) IMP => N6-(1,2-Dicarboxyethyl)-AMP. GTP + IMP + L-Aspartate <=> GDP + Orthophosphate + N6-(1,2-Dicarboxyethyl)-AMP (R01135, EC 6.3.4.4). Catalysed by adenylosuccinate synthase: KBB96_06785.
(2) N6-(1,2-Dicarboxyethyl)-AMP => AMP. N6-(1,2-Dicarboxyethyl)-AMP <=> Fumarate + AMP (R01083, EC 4.3.2.2). Catalysed by adenylosuccinate lyase: KBB96_20345.
(3) AMP <=> ADP. ATP + AMP <=> 2 ADP (R00127, EC 2.7.4.3). Catalysed by adenylate kinase: KBB96_04640, KBB96_19785.
(4) ADP <=> ATP. ATP + NDP <=> ADP + Nucleoside triphosphate (R00331, EC 2.7.4.6). Catalysed by nucleoside-diphosphate kinase: ndk.

Pyrimidine deoxyribonucleotide biosynthesis, UDP => dTTP (module M00938, partly present)
(1) UDP <=> dUDP. Reaction R02018 (KBB96_13585, KBB96_13580), as in step 7 of module M00053.
(2) dUDP <=> dUTP. Reaction R02331 (ndk), as in step 8 of module M00053.
(3) dUTP => dUMP. Reaction R02100. No gene is listed for this step.
(4) dUMP => dTMP. dUMP + 5,10-Methylenetetrahydrofolate <=> Dihydrofolate + dTMP (R02101, EC 2.1.1.45). Catalysed by thymidylate synthase: KBB96_11165.
(5) dTMP => dTDP. ATP + dTMP <=> ADP + dTDP (R02094, EC 2.7.4.9). Catalysed by dTMP kinase: KBB96_00770.
(6) dTDP <=> dTTP. ATP + dTDP <=> ADP + dTTP (R02093, EC 2.7.4.6). Catalysed by nucleoside-diphosphate kinase: ndk.

Adenine ribonucleotide degradation, AMP => Urate (module M00958, partly present)
(1) AMP => IMP. Reaction R00181. No gene is listed for this step.
(2) IMP => Inosine. IMP + H2O <=> Inosine + Orthophosphate (R01126, EC 3.1.3.5). Catalysed by 5'-nucleotidase: KBB96_17705.
(3) From the substrate of step 1: AMP => Adenosine. AMP + H2O <=> Adenosine + Orthophosphate (R00183, EC 3.1.3.5). Catalysed by 5'-nucleotidase: KBB96_17705.
(4) Adenosine => Inosine. Adenosine + H2O <=> Inosine + Ammonia (R01560, EC 3.5.4.4). Catalysed by adenosine deaminase: KBB96_02940; purine-nucleoside/S-methyl-5'-thioadenosine phosphorylase / adenosine deaminase: KBB96_08305.
(5) Inosine <=> Hypoxanthine. Inosine + Orthophosphate <=> Hypoxanthine + alpha-D-Ribose 1-phosphate (R01863, EC 2.4.2.1). Catalysed by purine-nucleoside phosphorylase: KBB96_03820; purine-nucleoside/S-methyl-5'-thioadenosine phosphorylase / adenosine deaminase: KBB96_08305; purine/pyrimidine-nucleoside phosphorylase: KBB96_19250.
(6) Hypoxanthine => Xanthine. Reaction R01768 or R01769. No gene is listed for this step.
(7) Xanthine => Urate. Reaction R02103 or R02107. No gene is listed for this step.

Guanine ribonucleotide degradation, GMP => Urate (module M00959, partly present)
(1) GMP => Guanosine. GMP + H2O <=> Guanosine + Orthophosphate (R01227, EC 3.1.3.5). Catalysed by 5'-nucleotidase: KBB96_17705.
(2) Guanosine <=> Guanine. Guanosine + Orthophosphate <=> Guanine + alpha-D-Ribose 1-phosphate (R02147, EC 2.4.2.1). Catalysed by purine-nucleoside phosphorylase: KBB96_03820; purine-nucleoside/S-methyl-5'-thioadenosine phosphorylase / adenosine deaminase: KBB96_08305; purine/pyrimidine-nucleoside phosphorylase: KBB96_19250.
(3) Guanine => Xanthine. Guanine + H2O <=> Xanthine + Ammonia (R01676, EC 3.5.4.3). Catalysed by guanine deaminase: KBB96_03645.
(4) Xanthine => Urate. Reaction R02103 or R02107. No gene is listed for this step.

Further reactions
- Adenine <=> AMP. AMP + Diphosphate <=> Adenine + 5-Phospho-alpha-D-ribose 1-diphosphate (R00190, EC 2.4.2.7). Catalysed by adenine phosphoribosyltransferase: KBB96_04665.
- Hypoxanthine => IMP. IMP + Diphosphate <=> Hypoxanthine + 5-Phospho-alpha-D-ribose 1-diphosphate (R01132, EC 2.4.2.8). Catalysed by hypoxanthine phosphoribosyltransferase: hpt (KBB96_04220).
- dGTP => Deoxyguanosine. dGTP + H2O <=> Deoxyguanosine + Triphosphate (R01856, EC 3.1.5.1). Catalysed by dGTPase: dgt (KBB96_13290).
- dGMP => Deoxyguanosine. dGMP + H2O <=> Deoxyguanosine + Orthophosphate (R01968, EC 3.1.3.5). Catalysed by 5'-nucleotidase: KBB96_17705.
- Deoxyguanosine <=> Guanine. Deoxyguanosine + Orthophosphate <=> Guanine + 2-Deoxy-D-ribose 1-phosphate (R01969, EC 2.4.2.1). Catalysed by purine-nucleoside phosphorylase: KBB96_03820.
- Guanine => GMP. GMP + Diphosphate <=> Guanine + 5-Phospho-alpha-D-ribose 1-diphosphate (R01229, EC 2.4.2.8). Catalysed by hypoxanthine phosphoribosyltransferase: hpt.
- dGMP <=> dGDP. ATP + dGMP <=> ADP + dGDP (R02090, EC 2.7.4.8). Catalysed by guanylate kinase: gmk.
- Uracil => UMP. UMP + Diphosphate <=> Uracil + 5-Phospho-alpha-D-ribose 1-diphosphate (R00966, EC 2.4.2.9). Catalysed by pyrimidine operon attenuation protein / uracil phosphoribosyltransferase: pyrR (KBB96_11545).
- UMP => Uridine. UMP + H2O <=> Uridine + Orthophosphate (R00963, EC 3.1.3.5). Catalysed by 5'-nucleotidase: KBB96_17705.
- Uridine <=> Uracil. Uridine + Orthophosphate <=> Uracil + alpha-D-Ribose 1-phosphate (R01876, EC 2.4.2.2). Catalysed by purine/pyrimidine-nucleoside phosphorylase: KBB96_19250.
- CMP => Cytidine. CMP + H2O <=> Cytidine + Orthophosphate (R00511, EC 3.1.3.5). Catalysed by 5'-nucleotidase: KBB96_17705.
- CMP <=> CDP. ATP + CMP <=> ADP + CDP (R00512, EC 2.7.4.25). Catalysed by CMP/dCMP kinase: cmk (KBB96_04615).
- Cytidine <=> Cytosine. Cytidine + Orthophosphate <=> Cytosine + alpha-D-Ribose 1-phosphate (R02296, EC 2.4.2.2). Catalysed by purine/pyrimidine-nucleoside phosphorylase: KBB96_19250.
- dUMP => dUDP. ATP + dUMP <=> ADP + dUDP (R02098, EC 2.7.4.9). Catalysed by dTMP kinase: KBB96_00770.
- dUMP => Deoxyuridine. dUMP + H2O <=> Deoxyuridine + Orthophosphate (R02102, EC 3.1.3.5). Catalysed by 5'-nucleotidase: KBB96_17705.
- dCMP => Deoxycytidine. dCMP + H2O <=> Deoxycytidine + Orthophosphate (R01664, EC 3.1.3.5). Catalysed by 5'-nucleotidase: KBB96_17705.
- dCMP <=> dCDP. ATP + dCMP <=> ADP + dCDP (R01665, EC 2.7.4.25). Catalysed by CMP/dCMP kinase: cmk.
- dTMP => Thymidine. dTMP + H2O <=> Thymidine + Orthophosphate (R01569, EC 3.1.3.5). Catalysed by 5'-nucleotidase: KBB96_17705.
- Thymidine <=> Thymine. Thymidine + Orthophosphate <=> Thymine + 2-Deoxy-D-ribose 1-phosphate (R01570, EC 2.4.2.2). Catalysed by purine/pyrimidine-nucleoside phosphorylase: KBB96_19250.
- dTTP => dTMP. dTTP + H2O <=> dTMP + Diphosphate (R11323, EC 3.6.1.9, 3.6.1.-). Catalysed by nucleoside triphosphate diphosphatase: mazG (KBB96_17515); nucleoside triphosphate pyrophosphatase: maf (KBB96_11730).
- Adenosine <=> Adenine. Adenosine + Orthophosphate <=> Adenine + alpha-D-Ribose 1-phosphate (R01561, EC 2.4.2.1). Catalysed by purine-nucleoside phosphorylase: KBB96_03820; purine-nucleoside/S-methyl-5'-thioadenosine phosphorylase / adenosine deaminase: KBB96_08305; purine/pyrimidine-nucleoside phosphorylase: KBB96_19250.
- Xanthine => Xanthosine 5'-phosphate. Xanthosine 5'-phosphate + Diphosphate <=> Xanthine + 5-Phospho-alpha-D-ribose 1-diphosphate (R02142, EC 2.4.2.8). Catalysed by hypoxanthine phosphoribosyltransferase: hpt.
- Xanthosine 5'-phosphate => Xanthosine. Xanthosine 5'-phosphate + H2O <=> Xanthosine + Orthophosphate (R02719, EC 3.1.3.5). Catalysed by 5'-nucleotidase: KBB96_17705.
- Xanthosine <=> Xanthine. Xanthosine + Orthophosphate <=> Xanthine + alpha-D-Ribose 1-phosphate (R02297, EC 2.4.2.1). Catalysed by purine-nucleoside phosphorylase: KBB96_03820; purine/pyrimidine-nucleoside phosphorylase: KBB96_19250.
- ATP => AMP. ATP + H2O <=> AMP + Diphosphate (R00087, EC 3.6.1.9). Catalysed by nucleoside triphosphate diphosphatase: mazG.
- GTP => GMP. GTP + H2O <=> GMP + Diphosphate (R00426, EC 3.6.1.9). Catalysed by nucleoside triphosphate diphosphatase: mazG.
- UTP => UMP. UTP + H2O <=> UMP + Diphosphate (R00662, EC 3.6.1.9, 3.6.1.-). Catalysed by nucleoside triphosphate diphosphatase: mazG; nucleoside triphosphate pyrophosphatase: maf.
- CTP => CMP. CTP + H2O <=> CMP + Diphosphate (R00515, EC 3.6.1.9, 3.6.1.-). Catalysed by nucleoside triphosphate diphosphatase: mazG; nucleoside triphosphate pyrophosphatase: maf.
- XTP => Xanthosine 5'-phosphate. XTP + H2O <=> Xanthosine 5'-phosphate + Diphosphate (R02720, EC 3.6.1.66). Catalysed by XTP/dITP diphosphohydrolase: rdgB (KBB96_17000).
- dIDP <=> dITP. ATP + dIDP <=> ADP + dITP (R03530, EC 2.7.4.6). Catalysed by nucleoside-diphosphate kinase: ndk.
- dITP => 2'-Deoxyinosine 5'-phosphate. dITP + H2O <=> 2'-Deoxyinosine 5'-phosphate + Diphosphate (R03531, EC 3.6.1.66). Catalysed by XTP/dITP diphosphohydrolase: rdgB.
- 2'-Deoxyinosine 5'-phosphate => Deoxyinosine. 2'-Deoxyinosine 5'-phosphate + H2O <=> Deoxyinosine + Orthophosphate (R12958, EC 3.1.3.5). Catalysed by 5'-nucleotidase: KBB96_17705.
- Deoxyinosine <=> Hypoxanthine. Deoxyinosine + Orthophosphate <=> Hypoxanthine + 2-Deoxy-D-ribose 1-phosphate (R02748, EC 2.4.2.1). Catalysed by purine-nucleoside phosphorylase: KBB96_03820.
- IDP <=> ITP. ATP + IDP <=> ADP + ITP (R00722, EC 2.7.4.6). Catalysed by nucleoside-diphosphate kinase: ndk.
- dAMP <=> dADP. ATP + dAMP <=> ADP + dADP (R01547, EC 2.7.4.3). Catalysed by adenylate kinase: KBB96_04640, KBB96_19785.
- dAMP => Deoxyadenosine. dAMP + H2O <=> Deoxyadenosine + Orthophosphate (R02088, EC 3.1.3.5). Catalysed by 5'-nucleotidase: KBB96_17705.
- Deoxyadenosine => Deoxyinosine. Deoxyadenosine + H2O <=> Deoxyinosine + Ammonia (R02556, EC 3.5.4.4). Catalysed by adenosine deaminase: KBB96_02940.
- Deoxyadenosine <=> Adenine. Deoxyadenosine + Orthophosphate <=> Adenine + 2-Deoxy-D-ribose 1-phosphate (R02557, EC 2.4.2.1). Catalysed by purine-nucleoside phosphorylase: KBB96_03820.

Modules complete in this genome
- Adenine ribonucleotide biosynthesis, IMP => ADP,ATP (M00049)
- Guanine ribonucleotide biosynthesis, IMP => GDP,GTP (M00050)
- Pyrimidine ribonucleotide biosynthesis, UMP => UDP/UTP,CDP/CTP (M00052)
- Deoxyribonucleotide biosynthesis, ADP/GDP/CDP/UDP => dATP/dGTP/dCTP/dUTP (M00053)
